Reactions with no subsystem in Gardnerella vaginalis 0288E
Subsystem of 698952.3 (emmamglass/bacterialvaginosis_interactions), a genome-scale metabolic model of Gardnerella vaginalis 0288E. It holds 93 reactions and 50 genes.
Gene identifiers with a prefix, such as noa:BKM31_32915, appear to be sequence matches in KEGG and can belong to other species.

reaction | equation | compartment | EC | gene rule | PMID
Cyanoglycoside glucohydrolase | Cyanoglycoside + H2O ⇌ Cyanohydrin + D-Glucose | cytosol | 3.2.1.21 | noa:BKM31_32915 | -
B-Galactosidase | Galactose + D-Glucose → LACT + H2O | cytosol | 3.2.1.108, 3.2.1.23 | lrs:PX52LOC_03356 or gvh:HMPREF9231_1385 or alus:STSP2_02529 or bbp:BBPR_0482 | -
Atp:L-Selenomethione S-Adenosyltransferase | Selenomethionine + H2O + ATP ⇌ Se-Adenosylselenomethionine + Phosphate + PPi + H+ | cytosol | 2.5.1.6 | gvh:HMPREF9231_0802 or geq:CG018_04705 | -
2-dehydro-L-idonate:NADP+ 5-oxidoreductase | 2-Dehydro-D-galactonate + NADP ⇌ 2,5-diketo-D-gluconate + NADPH + H+ | cytosol | 1.1.1.274 | gvg:HMPREF0421_20375 | -
N-Acetylmuramoyl-Ala amidohydrolase | N-Acetylmuramoyl-Ala + H2O ⇌ N-Acetyl-D-muramoate + L-Alanine | cytosol | 3.5.1.28 | lpar:FAM21731_01288 or lagl:BEN83_03485 or aur:HMPREF9243_1865 or cth:Cthe_0605 or geq:CG018_04855 or aft:BBF96_05200 | -
aminopeptidase (ala-his) | L-ala-L-his + H2O ⇌ L-Histidine + L-Alanine | cytosol | - | - | -
Ornithine Ketoacid Aminotransferase | Pyruvate + Ornithine ⇌ L-Alanine + L-Glutamate5-semialdehyde | cytosol | 2.6.1.13 | - | -
aminopeptidase (met-ala) | L-met-L-ala + H2O ⇌ L-Alanine + L-Methionine | cytosol | - | - | -
aminopeptidase (ala-leu) | L-ala-L-leu + H2O ⇌ L-Alanine + L-Leucine | cytosol | - | - | -
aminopeptidase (ala-gln) | L-ala-L-gln + H2O ⇌ L-Alanine + L-Glutamine | cytosol | - | - | -
Protein biosynthesis | 0.05 L-Tryptophan + 0.5 L-Alanine + 0.25 L-Arginine + 0.5 L-Asparagine + 0.5 L-Aspartate + 0.05 L-Cysteine + 0.25 L-Glutamine + 0.5 L-Glutamate + 0.5 Glycine + 0.05 L-Histidine + 0.5 L-Isoleucine + 0.5 L-Leucine + 0.5 L-Lysine + 0.25 L-Methionine + 0.5 L-Phenylalanine + 0.25 L-Proline + 0.5 L-Serine + 0.5 L-Threonine + 0.25 L-Tyrosine + 0.5 L-Valine + H2O + 20 ATP → Protein biosynthesis + 20 ADP + 20 Phosphate | cytosol | - | - | -
Biomass Reaction | 0.4 Protein biosynthesis + 0.15 RNA transcription + 0.05 DNA replication + 0.05 Lipid + 0.2 Cell Wall polymer + 0.2 Cofactor Pool + 20 H2O + 20 ATP → Biomass + 20 ADP + 20 Phosphate | cytosol | - | - | -
para-aminobenzoate synthetase component II | L-Glutamine + Chorismate → ABEE + Pyruvate + L-Glutamate + H+ | cytosol | - | - | -
(S)-2-Acetolactate pyruvate-lyase (carboxylating) | 2-Hydroxyethyl-ThPP + Pyruvate ⇌ TPP + (2S)-2-hydroxy-2-methyl-3-oxobutanoate | cytosol | 2.2.1.6 | gvh:HMPREF9231_0674 | -
(S)-2-Aceto-2-hydroxybutanoate pyruvate-lyase (carboxylating) | 2-Oxobutyrate + 2-Hydroxyethyl-ThPP ⇌ 2-Aceto-2-hydroxybutanoate + TPP | cytosol | 2.2.1.6 | gvh:HMPREF9231_0674 | -
2-Acetolactate pyruvate-lyase (carboxylating) | Pyruvate + 2-Hydroxyethyl-ThPP ⇌ TPP + ALCTT | cytosol | 2.2.1.6 | gvh:HMPREF9231_0674 | -
Pyruvate Oxidase (2) | H2O + 1.5 O2 + Phosphate + Pyruvate + H+ ⇌ CO2 + 2 H2O2 + Acetylphosphate | cytosol | - | - | -
Cofactor Pool | 0.005 BIOT + 0.005 PAN + 0.005 Pyridoxol + 0.005 Folate + 0.005 Nicotinamide + 0.005 ABEE + 0.005 Riboflavin + 0.005 Thiamin + 0.005 Co2+ + 0.005 Mn2+ + 0.005 Mg + 0.005 Na+ + 0.005 Ca2+ + 0.005 Fe2+ + 0.005 K+ + 0.005 Cl- + 0.005 Acetyl-CoA + 0.0005 CoA + 0.0005 FAD + 0.005 NAD + 0.005 NADH + 0.005 NADP + 0.005 NADPH + 0.005 ATP + 0.005 ADP + 0.5 Phosphate + 0.005 PPi + 0.005 GTP + 0.005 GDP → Cofactor Pool | cytosol | - | - | -
Udp Glucose Nad 6 Oxidoreductase | H2O + NAD + UDP-glucose → UDPglucuronate + NADH + 4 H+ | cytosol | - | sst:SSUST3_0748 | -
Glycodeoxycholate amidohydrolase | Glycodeoxycholate + H2O ⇌ Deoxycholate + Glycine | cytosol | 3.5.1.24 | metg:HT051_02635 | -
Taurodeoxycholate amidohydrolase | Taurodeoxycholate + H2O ⇌ Taurine + Deoxycholate | cytosol | 3.5.1.24 | metg:HT051_02635 | -
Alpha-Amylase, Amy3, Putative / 1,4-Alpha-D-Glucan Glucanohydrolase, Putative | Starch ⇌ Dextrin | cytosol | 3.2.1.1 | gvg:HMPREF0421_20579 or gvh:HMPREF9231_1307 | -
Os03g0599800 protein | UDP-L-arabinofuranose ⇌ UDP-L-arabinose | cytosol | 5.4.99.30 | gvg:HMPREF0421_20414 or lacy:A4V08_23345 | -
Pled | 2 GTP ⇌ cdiGMP + 2 PPi + 2 H+ | cytosol | 2.7.7.65 | bmx:BMS_2753 or bsed:DN745_08300 or mbu:Mbur_1899 or pcay:FRD00_28285 or cap:CLDAP_13880 or gba:J421_2715 | -
R05617_c | 14 Farnesylfarnesylgeraniol + 37 1-4-Dihydroxy-2-naphthoate ⇌ 47 2dmmq7 + 27 CO2 + 14 PPi + 135 H+ | cytosol | - | gvg:HMPREF0421_20560 | -
ATP:adenylylsulfate 3'-phosphotransferase | Adenylylselenate + ATP ⇌ 3'-Phosphoadenylylselenate + ADP + H+ | cytosol | 2.7.1.25 | abq:ABAZ39_06030 or rpe:RPE_1761 or azt:TSH58p_03810 or gak:X907_0578 | -
rxn11637 | NADPH + 3'-Phosphoadenylylselenate ⇌ NADP + Adenosine 3-5-bisphosphate + H+ + Selenite | cytosol | - | - | -
3'(2'),5'-BISPHOSPHATE-NUCLEOTIDASE-RXN | Adenosine 3-5-bisphosphate + H2O → Phosphate + AMP | cytosol | 3.1.3.7 | dal:Dalk_2742 or kst:KSMBR1_2007 or gvg:HMPREF0421_20492 | -
Hydrogen-sulfide:ferredoxin oxidoreductase | 3 H2O + Selenide + 6 Oxidizedferredoxin ⇌ 7 H+ + Selenite + 6 Reducedferredoxin | cytosol | 1.8.7.1 | - | -
Hydrogen selenide:NADP+ oxidoreductase | 3 H2O + 3 NADPH + Selenide ⇌ 3 NADP + 10 H+ + Selenite | cytosol | 1.8.1.2 | - | -
Se-Adenosylselenohomocysteine hydrolase | Se-Adenosylselenohomocysteine + H2O ⇌ Selenohomocysteine + Adenosine | cytosol | 3.3.1.1 | gvg:HMPREF0421_20382 | -
biotin carboxylase | ATP + H2CO3 + Holo-[carboxylase] ⇌ Carboxybiotin-carboxyl-carrier protein + ADP + Phosphate + H+ | cytosol | 6.3.4.14 | gvg:HMPREF0421_21230 | -
Monocarboxylic acid amide amidohydrolase | Monocarboxylic acid amide + H2O ⇌ Carboxylic acid + NH3 | cytosol | 3.5.1.4 | lagg:B0E33_10030 or vei:Veis_0353 | -
Udp-Glucose:1,2-Diacyl-3-O-(Alpha-D-Glucopyranosyl)-Sn-Glycerol (1->2) Glucosyltransferase | 1,2-Diacyl-3-O-(alpha-D-glucopyranosyl)-sn-glycerol + UDP-glucose ⇌ Glcalpha1->2Glcalpha1->3acyl2Gro + UDP | cytosol | 2.4.1.208 | fma:FMG_0874 | -
dTDPglucose 4-epimerase | dTDPglucose ⇌ dTDP-galactose | cytosol | 5.1.3.2 | con:TQ29_09885 or gvg:HMPREF0421_21174 | -
ATP:N-acetyl-D-glucosamine 1-phosphotransferase | ATP + N-Acetyl-beta-D-glucosamine ⇌ 2-acetamido-2-deoxy-1-O-phosphonato-alpha-D-glucopyranose + ADP + H+ | cytosol | 2.7.1.162 | mro:MROS_1678 | -
Fructokinase | ATP + D-Fructose ⇌ ADP + H+ + D-fructose-6-phosphate | cytosol | 2.7.1.1, 2.7.1.4 | gvh:HMPREF9231_0350 | -
O3-Acetyl-L-serine acetate-lyase (adding hydrogen sulfide) | H2S2O3 + O-Acetyl-L-serine + trdrd ⇌ Acetate + H+ + Sulfite + L-Cysteine + trdox | cytosol | 2.5.1.47, 2.5.1.49 | gvg:HMPREF0421_21031 or pfla:Pflav_073950 | -
Citrate Oxaloacetate-Lyase (Forming Acetate From The Pro-S Carboxymethyl Group Of Citrate) | Citrate ⇌ Acetate + Oxaloacetate | cytosol | 4.1.3.6 | - | -
Hydrogen Sulfide Nadp Oxidoreductase | 3 H2O + NADP + H2S ⇌ NADPH + 5 H+ + Sulfite | cytosol | - | - | -
Amp,Sulfite:Thioredoxin-Disulfide Oxidoreductase(Adenosine-5'-Phosphosulfate-Forming) | APS + trdrd ⇌ AMP + H+ + Sulfite + trdox | cytosol | 1.8.4.10 | - | -
biotin synthase (ala-L producing) | Dethiobiotin + L-Cysteine → L-Alanine + 2 H+ + BIOT | cytosol | - | - | -
Melibiose Galactohydrolase (Glc-A) | H2O + Melibiose ⇌ Galactose + ALPHA-D-GLUCOSE | cytosol | - | bcor:BCOR_0138 | -
CTP:tRNA cytidylyltransferase | tRNA with a 3' cytidine + CTP ⇌ tRNA with a 3' CC + PPi + H+ | cytosol | 2.7.7.72 | chu:CHU_2535 | -
ATP:tRNA adenylyltransferase | tRNA with a 3' CC + ATP ⇌ tRNA with a 3' CCA end + PPi + H+ | cytosol | 2.7.7.72 | chu:CHU_2535 | -
tRNA-guanine:queuine tRNA-ribosyltransferase | Base Q + tRNA guanine ⇌ tRNA queuine + Guanine | cytosol | 2.4.2.29 | gvh:HMPREF9231_0066 | -
Nicotinate Nucleotide Pyrophosphate Phosphoribosyltransferase Carboxylating | 3 Quinolinate + H+ + 5 PRPP → 6 PPi + 13 CO + 3 Nicotinate ribonucleotide | cytosol | - | - | -
R08125 | Fructoselysine 6-phosphate + H2O ⇌ L-Lysine + 6-O-phosphonato-alpha-D-glucopyranose | cytosol | 3.5.-.- | - | -
Glucose 6-Phosphate Dehydrogenase (G6P-A) | NADP + 6-O-phosphonato-alpha-D-glucopyranose ⇌ NADPH + H+ + 6-phospho-D-glucono-1-5-lactone | cytosol | 1.1.1.49 | gvg:HMPREF0421_21326 | -
diacylglycerol kinase (n-C14:0) | 1,2-Diacyl-sn-glycerol ditetradecanoyl + ATP ⇌ 1,2-ditetradecanoyl-sn-glycerol 3-phosphate + ADP | cytosol | 2.7.1.107 | - | -
CDP-Diacylglycerol pyrophostatase (n-C14:0) | CDP-1,2-ditetradecanoylglycerol + H2O ⇌ CMP + H+ + 1,2-ditetradecanoyl-sn-glycerol 3-phosphate | cytosol | 3.6.1.26 | - | -
1-tetradecanoyl-sn-glycerol 3-phosphate O-acyltransferase (n-C14:0) | 1-tetradecanoyl-sn-glycerol 3-phosphate + H+ + Myristoyl-ACP ⇌ 1,2-ditetradecanoyl-sn-glycerol 3-phosphate + ACP | cytosol | 2.3.1.51 | - | -
glycerol-3-phosphate acyltransferase (C14:0) | Glycerol-3-phosphate + Myristoyl-ACP ⇌ 1-tetradecanoyl-sn-glycerol 3-phosphate + ACP | cytosol | 2.3.1.15 | - | -
Nitric Oxide,Nad(P)H:Oxygen Oxidoreductase | 2 NO + NADH-P-OR-NOP + 2 O2 ⇌ 2 Nitrate + NAD(P)+ + H+ | cytosol | 1.14.12.17 | - | -
Sodium Pump | H2O [extracellular] + 2 K+ [extracellular] + 3 Na+ [extracellular] + ATP [cytosol] ⇌ 2 K+ [cytosol] + 3 Na+ [cytosol] + ADP [cytosol] + Phosphate [cytosol] + H+ [cytosol] | several | 3.6.3.9, 7.2.2.l | - | -
aminopeptidase (pro-gly) | L-Prolinylglycine + H2O → Glycine + 2 H+ + L-Proline | cytosol | 3.4.11.2 | - | -
protoporphyrinogen oxidase anaerobic | ProtoporphyrinogenIX ⇌ 6 H+ + Protoporphyrin | cytosol | - | - | -
Protoporphyrinogen oxidase | 3 O2 + 6 H+ + ProtoporphyrinogenIX ⇌ 6 H2O + Protoporphyrin | cytosol | 1.3.3.4 | - | -
(E)-Octaprenyl-Diphosphate:Isopentenyl-Diphosphate Octaprenyltranstransferase | Isopentenyldiphosphate + Farnesylfarnesylgeraniol → Solanesyl diphosphate + PPi + H+ | cytosol | 2.5.1.-, 2.5.1.84, 2.5.1.85 | - | -
OPPSYN-RXN | Isopentenyldiphosphate + Solanesyl diphosphate → (2E,6E,10E,14E,18E,22E,26E,30E,34E)-3,7,11,15,19,23,27,31,35,39-decamethyltetraconta-2,6,10,14,18,22,26,30,34,38-decaen-1-yl diphosphate + PPi + H+ | cytosol | 2.5.1.- | - | -
undecaprenyl-diphosphate synthase | Isopentenyldiphosphate + (2E,6E,10E,14E,18E,22E,26E,30E,34E)-3,7,11,15,19,23,27,31,35,39-decamethyltetraconta-2,6,10,14,18,22,26,30,34,38-decaen-1-yl diphosphate → PPi + H+ + Bactoprenyl diphosphate | cytosol | - | - | -
undecaprenyl-diphosphate synthase | (E,E,E,E,E,E,E,Z,Z) Decaprenyl diphosphate + Isopentenyldiphosphate ⇌ PPi + H+ + Bactoprenyl diphosphate | cytosol | - | - | -
Glycerol-3-Phosphate: Acyl-Coa Acyltransferase (16:0) | H+ + Glycerol-3-phosphate + Palmitoyl-CoA ⇌ 1-hexadecanoyl-sn-glycerol 3-phosphate + CoA | cytosol | 2.3.1.15 | - | -
Phospholipase A2 (phosphatidate, n-C16:0) (periplasm) | H2O + 1,2-dihexadecanoyl-sn-glycerol 3-phosphate ⇌ H+ + Palmitate + 1-hexadecanoyl-sn-glycerol 3-phosphate | cytosol | 3.1.1.4 | - | -
Peptidoglycan synthesis | Undecaprenyl-diphospho-N-acetylmuramoyl-(N-acetylglucosamine)-L-alanyl-gamma-D-glutamyl-L-lysyl-D-alanyl-D-alanine + Undecaprenyl-diphospho-N-acetylmuramoyl--N-acetylglucosamine-L-ala-D-glu-meso-2-6-diaminopimeloyl-D-ala-D-ala + 4 ATP + H2O → generic peptidoglycan (mass) + Bactoprenyl diphosphate + 0.5 D-Alanine + 4 ADP + 4 Phosphate | cytosol | - | - | -
UDP-N-acetylmuramoyl-L-alanyl-D-gamma-glutamyl-meso-2,6-diaminopimelate-D-alanine L,D-carboxypeptidase | UDP-N-acetylmuramoyl-L-alanyl-D-gamma-glutamyl-meso-2,6-diaminopimelate-D-alanine + H2O ⇌ D-Alanine + UDP-N-acetylmuramoyl-L-alanyl-D-gamma-glutamyl-meso-2-6-diaminopimelate | cytosol | - | - | -
Gram positive cell wall biosynthesis | 0.05 Teichoic acid + 1.5 generic peptidoglycan (mass) → Cell Wall polymer | cytosol | - | - | -
Fatty acid oxidation (double bond on odd num. carbon), peroxisomal | Tetradecenoyl-CoA + 6 H2O + 6 NAD + 5 O2 + 6 CoA ⇌ 6 NADH + 7 Acetyl-CoA + 5 H2O2 + 7 H+ | cytosol | - | - | -
fatty acid oxidation (tetradecansoyl-CoA), peroxisomal | 3 H2O + 3 NAD + 3 O2 + 3 CoA + Lignoceroyl-CoA ⇌ 3 NADH + 3 Acetyl-CoA + 3 H2O2 + 3 H+ + strcoa | cytosol | - | - | -
Phospholipase A1 (phosphatidylglycerol, n-C18:0) (periplasm) | Phosphatidylglycerol dioctadecanoyl + H2O ⇌ H+ + ocdca + 2-Acyl-sn-glycero-3-phosphoglycerol octadecanoyl | cytosol | 3.1.1.32 | - | -
Lysophospholipase L2 (2-acylglycerophosphoglycerol, n-C18:0) | 2-Acyl-sn-glycero-3-phosphoglycerol octadecanoyl + H2O ⇌ Glycerophosphoglycerol + H+ + ocdca | cytosol | 3.1.1.5 | - | -
myristoyl-UDP-glucosyltransferase (monoglucosyl) | UDP-glucose + 1,2-Diacyl-sn-glycerol ditetradecanoyl ⇌ UDP + Monoglucosyl-1,2 dimyristoylglycerol | cytosol | - | - | -
myristoyl-UDP-glucosyltransferase (diglucosyl) | Monoglucosyl-1,2 dimyristoylglycerol + UDP-glucose ⇌ Diglucosyl-1,2 dimyristoylglycerol + UDP | cytosol | - | - | -
Lipid composition | 0.005 Phosphatidylglycerophosphate ditetradecanoyl + 0.005 Phosphatidylglycerophosphate dihexadecanoyl + 0.005 Phosphatidylglycerol dioctadecanoyl + 0.005 Diglucosyl-1,2 dipalmitoylglycerol + 0.005 Diglucosyl-1,2 dimyristoylglycerol + 0.005 Monoglucosyl-1,2 dipalmitoylglycerol + 0.005 Monoglucosyl-1,2 dimyristoylglycerol → Lipid | cytosol | - | - | -
diacylglycerol kinase (n-C16:0) | 1,2-Diacyl-sn-glycerol dihexadecanoyl + ATP ⇌ 1,2-dihexadecanoyl-sn-glycerol 3-phosphate + ADP | cytosol | 2.7.1.107 | - | -
CDP-Diacylglycerol pyrophostatase (n-C16:0) | CDP-1,2-dihexadecanoylglycerol + H2O ⇌ CMP + H+ + 1,2-dihexadecanoyl-sn-glycerol 3-phosphate | cytosol | 3.6.1.26 | - | -
5',5'''-P-1,P-4-tetraphosphate phosphorylase | ADP + GTP + H+ ⇌ H2O + Phosphate + AppppA | cytosol | - | - | -
Phosphatidylglycerol synthase (n-C14:0) | Glycerol-3-phosphate + CDP-1,2-ditetradecanoylglycerol ⇌ CMP + Phosphatidylglycerophosphate ditetradecanoyl | cytosol | 2.7.8.5 | - | -
UDP-N-acetylmuramate:L-alanyl-gamma-D-glutamyl-meso-diaminopimelate-D-alanine ligase | L-alanine-D-glutamate-meso-2,6-diaminoheptanedioate-D-alanine + ATP + UDP-MurNAc ⇌ ADP + Phosphate + H+ + UDP-N-acetylmuramoyl-L-alanyl-D-gamma-glutamyl-meso-2,6-diaminopimelate-D-alanine | cytosol | - | - | -
Teichoic acid biosynthesis | N-Acetyl-beta-D-mannosaminyl-1,4-N-acetyl-D- glucosaminyldiphosphoundecaprenol + CDPglycerol → CMP + Teichoic acid | cytosol | - | - | -
RNA transcription | 0.5 CTP + 0.5 UTP + 2 ATP + 0.5 GTP + H2O → RNA transcription + 2 ADP + 2 Phosphate + PPi | cytosol | - | - | -
Decaprenyl diphosphate synthase | 7 Isopentenyldiphosphate + Farnesyldiphosphate ⇌ (E,E,E,E,E,E,E,Z,Z) Decaprenyl diphosphate + 7 PPi + 7 H+ | cytosol | - | - | -
UTP:D-fructose-6-phosphate 1-phosphotransferase | UTP + 6-O-phosphonato-beta-D-fructofuranose ⇌ UDP + H+ + 1,6-di-O-phosphonato-beta-D-fructofuranose | cytosol | 2.7.1.11 | - | -
CTP:D-fructose-6-phosphate 1-phosphotransferase | CTP + 6-O-phosphonato-beta-D-fructofuranose ⇌ 1,6-di-O-phosphonato-beta-D-fructofuranose + H+ + CDP | cytosol | 2.7.1.11 | - | -
fatty-acid--CoA ligase (n-C24:0), peroxisomal | tetracosanoate + ATP + CoA → Lignoceroyl-CoA + PPi + AMP + H+ | cytosol | - | - | -
DNA replication | dATP + 0.5 dCTP + TTP + 0.5 dGTP + 4 ATP + H2O → DNA replication + 4 ADP + 4 Phosphate + PPi | cytosol | - | - | -
acyl carrier protein synthase, mitochondrial | H2O + CoA → Adenosine 3-5-bisphosphate + 2 H+ + Phosphopantetheine | cytosol | - | - | -
Phosphatidylglycerol synthase (n-C16:0) | Glycerol-3-phosphate + CDP-1,2-dihexadecanoylglycerol ⇌ CMP + Phosphatidylglycerophosphate dihexadecanoyl | cytosol | 2.7.8.5 | - | -
L-Aspartate:ammonia ligase (ADP-forming) | ATP + NH3 + L-Aspartate → L-Asparagine + ADP + Phosphate + H+ | cytosol | 6.3.1.4 | - | -
palmitoyl-UDP-glucosyltransferase (monoglucosyl) | UDP-glucose + 1,2-Diacyl-sn-glycerol dihexadecanoyl ⇌ UDP + Monoglucosyl-1,2 dipalmitoylglycerol | cytosol | - | - | -
palmitoyl-UDP-glucosyltransferase (diglucosyl) | Monoglucosyl-1,2 dipalmitoylglycerol + UDP-glucose ⇌ Diglucosyl-1,2 dipalmitoylglycerol + UDP | cytosol | - | - | -
rxn41598_c | 12 Reduced-ferredoxins + 40 H2O + 40 ATP + N2 ⇌ 12 Oxidized-ferredoxins + 40 ADP + 40 Phosphate + 2 NH3 + 26 H+ + 3 H2 | cytosol | 1.18.6.2 | - | -
rxn41785_c | NAD + 2 Formate + 2 Oxidized-ferredoxins ⇌ NADH + 2 CO2 + H+ + 2 Reduced-ferredoxins | cytosol | 1.17.1.11 | - | -

Genes: noa:BKM31_32915, gvh:HMPREF9231_0802, geq:CG018_04705, gvg:HMPREF0421_20375, lpar:FAM21731_01288, lagl:BEN83_03485, aur:HMPREF9243_1865, cth:Cthe_0605, geq:CG018_04855, aft:BBF96_05200, gvg:HMPREF0421_21326, sst:SSUST3_0748, dal:Dalk_2742, kst:KSMBR1_2007, gvg:HMPREF0421_20492, metg:HT051_02635, gvg:HMPREF0421_20579, gvh:HMPREF9231_1307, gvg:HMPREF0421_20414, lacy:A4V08_23345, bmx:BMS_2753, bsed:DN745_08300, mbu:Mbur_1899, pcay:FRD00_28285, cap:CLDAP_13880, gba:J421_2715, lrs:PX52LOC_03356, gvh:HMPREF9231_1385, alus:STSP2_02529, bbp:BBPR_0482, gvg:HMPREF0421_20560, abq:ABAZ39_06030, rpe:RPE_1761, azt:TSH58p_03810, gak:X907_0578, gvg:HMPREF0421_20382, gvg:HMPREF0421_21230, gvh:HMPREF9231_0674, lagg:B0E33_10030, vei:Veis_0353, fma:FMG_0874, con:TQ29_09885, gvg:HMPREF0421_21174, mro:MROS_1678, gvh:HMPREF9231_0350, gvg:HMPREF0421_21031, pfla:Pflav_073950, bcor:BCOR_0138, chu:CHU_2535, gvh:HMPREF9231_0066